One subsystem of 471876.6 (emmamglass/PATHGENN), a genome-scale metabolic model of Streptococcus pyogenes NZ131: 5 reactions and 10 genes.
The model file names no subsystems; reactions are grouped by the subsystem or pathway that their identifiers have in BiGG, VMH, KEGG or MetaCyc, so a group may be only a fragment of its pathway.
The model names genes by KEGG entries, such as achr:C2U31_11105. These are probably homologs, not this organism's own genes.

1. ATP:propanoate phosphotransferase, EC 2.7.2.1, 2.7.2.15
   Propionate + ATP <-> Propionyl phosphate + ADP  (cytosol)
   Genes: achr:C2U31_11105 or soz:Spy49_0098

2. PTAALT-RXN, EC 2.3.1.-, 2.3.1.222, 2.3.1.8
   Phosphate + Propionyl-CoA <-> CoA + Propionyl phosphate  (cytosol)
   Genes: spj:MGAS2096_Spy0926

3. Acetoacetyl-CoA:acetate CoA-transferase, EC 2.8.3.-, 2.8.3.8
   Acetate + Acetoacetyl-CoA <-> Acetyl-CoA + Acetoacetate  (cytosol)
   Genes: soz:Spy49_1269 or spj:MGAS2096_Spy1367 or soz:Spy49_0125 or spg:SpyM3_0109

4. 2-Hydroxybutyrate:NAD+ oxidoreductase, EC 1.1.1.27
   2-Hydroxybutyrate + NAD <-> NADH + H+ + 2-Oxobutyrate  (cytosol)
   Genes: spy:SPy_1151

5. 2-Oxobutanoate formate lyase, EC 2.3.1.-, 2.3.1.54
   2-Oxobutyrate + CoA <-> Propionyl-CoA + Formate  (cytosol)
   Genes: soz:Spy49_1697c or soz:Spy49_1442

Subsystem: Propanoate metabolism